KBase model GCF_000010625.1: genome-scale metabolic model of Microcystis aeruginosa NIES-843

The model has 999 reactions, 962 metabolites and 749 genes. Metabolites by compartment: cytosol 899, extracellular space 63.
The model file names no subsystems; reactions are grouped by the subsystem or pathway that their identifiers have in BiGG, VMH, KEGG or MetaCyc, so a group may be only a fragment of its pathway.

Subsystems (reactions, genes):
- Reactions with no subsystem: 204, 207
- Exchange and demand reactions: 65, 0
- Porphyrin and chlorophyll metabolism: 45, 41
- Transport: 40, 26
- Glycerophospholipid metabolism: 40, 10
- Purine metabolism: 36, 41
- Pyrimidine metabolism: 31, 26
- Fatty acid biosynthesis: 30, 16
- Glycolysis / Gluconeogenesis: 22, 27
- Cysteine and methionine metabolism: 21, 25
- Arginine and proline metabolism: 19, 21
- Phenylalanine, tyrosine and tryptophan biosynthesis: 19, 17
- Lipopolysaccharide biosynthesis: 18, 6
- Folate biosynthesis: 16, 36
- Ubiquinone and other terpenoid-quinone biosynthesis: 16, 12
- Glycine, serine and threonine metabolism: 15, 18
- Oxidative Phosphorylation: 14, 20
- Transport, Inner Membrane: 14, 13
- Terpenoid backbone biosynthesis: 13, 9
- Alanine, aspartate and glutamate metabolism: 13, 18
- Inorganic Ion Transport and Metabolism: 13, 33
- Amino sugar and nucleotide sugar metabolism: 12, 39
- Pantothenate and CoA biosynthesis: 11, 7
- Histidine metabolism: 11, 12
- Glyoxylate and dicarboxylate metabolism: 11, 8
- Pentose phosphate pathway: 10, 14
- Lipopolysaccharide Biosynthesis / Recycling: 10, 0
- Citrate cycle (TCA cycle): 9, 8
- Riboflavin metabolism: 9, 7
- Nicotinate and nicotinamide metabolism: 9, 10
- Valine, leucine and isoleucine biosynthesis: 8, 6
- Peptidoglycan biosynthesis: 7, 4
- Vitamin B6 metabolism: 7, 7
- Lysine biosynthesis: 7, 4
- Fructose and mannose metabolism: 6, 33
- Streptomycin biosynthesis: 6, 9
- Thiamine metabolism: 6, 6
- One carbon pool by folate: 6, 3
- Fatty acid elongation: 6, 1
- Starch and sucrose metabolism: 6, 4
- Carbon fixation in photosynthetic organisms: 6, 11
- Pyruvate metabolism: 6, 8
- Cofactor and Prosthetic Group Biosynthesis: 5, 11
- Nitrogen metabolism: 5, 8
- Propanoate metabolism: 5, 3
- Glutathione metabolism: 4, 7
- Lysine degradation: 4, 4
- Phenylalanine metabolism: 4, 4
- Valine, leucine and isoleucine degradation: 4, 2
- Alternate Carbon Metabolism: 4, 4
- Carotenoid biosynthesis: 3, 1
- Methane metabolism: 3, 5
- Glycerolipid metabolism: 3, 4
- Sulfur metabolism: 3, 2
- D-Glutamine and D-glutamate metabolism: 3, 3
- beta-Alanine metabolism: 3, 3
- Taurine and hypotaurine metabolism: 2, 2
- Inositol phosphate metabolism: 2, 1
- Transport, extracellular: 2, 3
- Aminobenzoate degradation: 2, 25
- Galactose metabolism: 2, 5
- superpathway of chorismate metabolism: 2, 2
- Citric Acid Cycle: 2, 2
- Lipid A-core biosynthesis (E. coli K-12): 2, 1
- adenosylcobalamin biosynthesis II (aerobic): 2, 2
- D-Alanine metabolism: 2, 1
- aerobic respiration I (cytochrome c): 2, 7
- long-chain fatty acid activation: 2, 3
- Biotin metabolism: 2, 2
- Valine, leucine, and isoleucine metabolism: 2, 1
- (aminomethyl)phosphonate degradation: 1, 1
- Cysteine Metabolism: 1, 3
- Transport, Vacuolar: 1, 0
- Purine and Pyrimidine Biosynthesis: 1, 1
- Fatty Acid Degradation: 1, 1
- Cyanoamino acid metabolism: 1, 1
- Vitamin B12 metabolism: 1, 1
- Butirosin and neomycin biosynthesis: 1, 1
- Teichoic acid biosynthesis: 1, 1
- superpathway of phospholipid biosynthesis I (bacteria): 1, 2
- Peptidoglycan Metabolism: 1, 1
- Lipoic acid metabolism: 1, 1
- superoxide radicals degradation: 1, 1
- Tyrosine metabolism: 1, 1
- Oxidoreduction of electron transfer metabolites: 1, 7
- rubber biosynthesis: 1, 1
- Alanine and Aspartate Metabolism: 1, 1
- heterolactic fermentation: 1, 1
- ATP biosynthesis: 1, 6
- Butanoate metabolism: 1, 3
- ophiobolin F biosynthesis: 1, 1
- enterobacterial common antigen biosynthesis: 1, 2
- Quinone Biosynthesis: 1, 1
- Selenocompound metabolism: 1, 1
- Methionine and cysteine metabolism: 1, 1
- Carbon fixation pathways in prokaryotes: 1, 2
- Pentose and glucuronate interconversions: 1, 1
- Channel-type facilitator: 1, 3
- Styrene degradation: 1, 1
- Nucleotide Metabolism: 1, 1
- arsenic detoxification (mammals): 1, 1
- superpathway of histidine, purine, and pyrimidine biosynthesis: 1, 1
- Transport, Outer Membrane Porin: 1, 2
- Tryptophan metabolism: 1, 1
- sedoheptulose bisphosphate bypass: 1, 2
- pyruvate fermentation to ethanol II: 1, 1
- pentose phosphate pathway (oxidative branch) I: 1, 1
- Fatty acid activation: 1, 3
- L-isoleucine degradation I: 1, 0
- L-lysine biosynthesis I: 1, 0
- L-leucine degradation I: 1, 0
- Fatty acid synthesis: 1, 0
- Toluene degradation: 1, 0
- superpathway of (Kdo)2-lipid A biosynthesis: 1, 0
- Lipids: 1, 0

Biomass reaction GramNegativeBiomass auto biomass: 35.5403 H2O + 40.1102 ATP + 0.00309647 NAD + 0.00309647 NADP + 0.00309647 CoA + 0.00309647 FAD + 0.00309647 Pyridoxal phosphate + 0.00309647 S-Adenosyl-L-methionine + 0.219088 L-Glutamate + 0.00309647 Heme + 0.00309647 Mn2+ + 0.50987 Glycine + 0.00309647 Zn2+ + 0.427934 L-Alanine + 0.135407 GTP + 0.285438 L-Lysine + 0.200831 L-Aspartate + 0.00309647 GSH + 0.00309647 Sulfate + 0.246697 L-Arginine + 0.0841036 CTP + 0.219088 L-Glutamine + 0.179456 L-Serine + 0.00309647 TPP + 0.00309647 Cu2+ + 0.127801 L-Methionine + 0.0908319 UTP + 0.00309647 Ca2+ + 0.0472019 L-Tryptophan + 0.154519 L-Phenylalanine + 0.120677 L-Tyrosine + 0.0761465 L-Cysteine + 0.00309647 Tetrahydrofolate + 0.00309647 Cl- + 0.375389 L-Leucine + 0.0184893 dATP + 0.00309647 Putrescine + 0.0792636 L-Histidine + 0.184355 L-Proline + 0.200831 L-Asparagine + 0.00309647 Co2+ + 0.352233 L-Valine + 0.211073 L-Threonine + 0.00309647 Calomide + 0.00309647 10-Formyltetrahydrofolate + 0.00309647 K+ + 0.00309647 Riboflavin + 0.0135546 dGTP + 0.00309647 Mg + 0.00309647 Spermidine + 0.241799 L-Isoleucine + 0.00309647 5-Methyltetrahydrofolate + 0.0135546 dCTP + 0.0184893 TTP + 0.00309647 Siroheme + 0.0250106 Bactoprenyl diphosphate + 0.00309647 Fe2+ + 0.00309647 fe3 + 0.00309647 ACP + 0.00309647 2-Demethylmenaquinone 8 + 0.0250106 core oligosaccharide lipid A + 0.00309647 Menaquinone 8 + 0.010648 phosphatidylethanolamine dioctadecanoyl + 0.010648 Phosphatidylglycerol dioctadecanoyl + 0.00309647 Ubiquinone-8 + 0.0250106 Peptidoglycan polymer (n subunits) + 0.010648 Diisoheptadecanoylphosphatidylethanolamine + 0.010648 Dianteisoheptadecanoylphosphatidylethanolamine + 0.010648 Diisoheptadecanoylphosphatidylglycerol + 0.010648 Dianteisoheptadecanoylphosphatidylglycerol + 0.010648 Stearoylcardiolipin (B. subtilis) + 0.010648 Isoheptadecanoylcardiolipin (B. subtilis) + 0.010648 Anteisoheptadecanoylcardiolipin (B. subtilis) + Protein biosynthesis + DNA replication + RNA transcription => 40 ADP + 39.9969 Phosphate + 0.484606 PPi + 40 H+ + 0.00309647 Dimethylbenzimidazole + 0.00309647 Cobinamide + Biomass + 0.00309647 apo-ACP + 0.0250106 Peptidoglycan polymer (n-1 subunits)